One subsystem of AGORA2 Salmonella enterica subsp enterica serovar Typhimurium str 4 74, a genome-scale metabolic model of Salmonella enterica subsp enterica serovar Typhimurium str 4 74, version 2.01: 16 reactions and 21 genes.

1. ATP:2-deoxy-5-hydroxymethylcytidine-5-diphosphate phosphotransferase
   2-Deoxy-5-hydroxymethylcytidine-5-diphosphate + ATP <-> 2-Deoxy-5-hydroxymethylcytidine-5-triphosphate + ADP  (cytosol)
   Genes: WP_000963846.1

2. Cytosine Deaminase, EC 3.5.4.1
   cytosine + H2O + H+ -> Ammonium + uracil  (cytosol)
   Genes: WP_001180690.1 or AX02_RS21870

3. Pyrimidine-Nucleoside Phosphorylase (Uracil), EC 2.4.2.2, 2.4.2.3
   phosphate + Uridine <-> alpha-D-Ribose 1-phosphate + uracil  (cytosol)
   Genes: AX02_RS00470 or WP_000045169.1

4. dCTP aminohydrolase (dUMP-forming)
   dCTP + 2 H2O -> dUMP + Ammonium + Diphosphate  (cytosol)
   Genes: WP_000553526.1 or AX02_RS15640

5. 5-Nucleotidase (dUMP), EC 3.1.3.5, 3.1.3.89
   dUMP + H2O -> Deoxyuridine + phosphate  (cytosol)
   Genes: (AX02_RS03940 or AX02_RS06415 or WP_044815488.1 or AX02_RS01175) or AX02_RS19635

6. Dihydropyrimidinase (5, 6-Dihydrouracil), EC 3.5.2.2
   5,6-dihydrouracil + H2O -> N-carbamoyl-beta-alaninate + H+  (cytosol)
   Genes: AX02_RS17220

7. Dihydropyrimidinase (Dihydrothymine), EC 3.5.2.2
   5,6-dihydrothymine + H2O -> 3-Ureidoisobutyrate + H+  (cytosol)
   Genes: AX02_RS17220

8. DUTP Diphosphatase, EC 3.6.1.-, 3.6.1.23, 3.6.1.9
   dUTP + H2O -> dUMP + H+ + Diphosphate  (cytosol)
   Genes: (WP_000717792.1 or AX02_RS23960) or (AX02_RS21160 or WP_001738110.1 or WP_001281933.1)

9. 5-Methylcytosine aminohydrolase, EC 3.5.4.1
   5-Methylcytosine + H2O + H+ -> Ammonium + Thymine  (cytosol)
   Genes: WP_001180690.1 or AX02_RS21870

10. Thymidine Phosphorylase, EC 2.4.2.2, 2.4.2.4
   phosphate + Thymidine <-> 2-Deoxy-D-ribose 1-phosphate + Thymine  (cytosol)
   Genes: WP_000477838.1 or AX02_RS03600

11. 5-Nucleotidase (UMP), EC 3.1.3.5
   H2O + UMP -> phosphate + Uridine  (cytosol)
   Genes: AX02_RS03940 or AX02_RS06415 or WP_044815488.1 or AX02_RS01175

12. 5-Nucleotidase (dCMP), EC 3.1.3.5, 3.1.3.89
   dCMP + H2O -> Deoxycytidine + phosphate  (cytosol)
   Genes: AX02_RS01175 or AX02_RS03940 or AX02_RS06415 or WP_044815488.1

13. Deoxycytidine Deaminase, EC 3.5.4.5
   Deoxycytidine + H2O + H+ -> Deoxyuridine + Ammonium  (cytosol)
   Genes: (AX02_RS15640 or WP_000553526.1) or AX02_RS06655

14. 5-Nucleotidase (CMP), EC 3.1.3.5, 3.1.3.91
   CMP + H2O -> Cytidine + phosphate  (cytosol)
   Genes: AX02_RS03940 or AX02_RS06415 or WP_044815488.1 or AX02_RS01175

15. Cytidine Deaminase, EC 3.5.4.5
   Cytidine + H2O + H+ -> Ammonium + Uridine  (cytosol)
   Genes: (WP_000553526.1 or AX02_RS15640) or AX02_RS06655

16. 5-Nucleotidase (dTMP), EC 3.1.3.35, 3.1.3.5, 3.1.3.89
   dTMP + H2O -> phosphate + Thymidine  (cytosol)
   Genes: WP_044815488.1 or AX02_RS06415 or AX02_RS03940 or AX02_RS01175

Subsystem: Pyrimidine catabolism